Cardiolipin Biosynthesis CL(20:3(11Z,14Z,17Z)/16:0/16:1(9Z)/18:2(9Z,12Z)) (SMP0233305)

Organism: Homo sapiens
Category: Metabolite Pathway / Metabolic

Description
Cardiolipin (CL) is an important component of the inner mitochondrial membrane where it constitutes about 20% of the total lipid composition. It is essential for the optimal function of numerous enzymes that are involved in mitochondrial energy metabolism (Wikipedia). Cardiolipin biosynthesis occurs mainly in the mitochondria, but there also exists an alternative synthesis route for CDP-diacylglycerol that takes place in the endoplasmic reticulum. This second route may supplement this pathway. All membrane-localized enzymes are coloured dark green in the image. First, dihydroxyacetone phosphate (or glycerone phosphate) from glycolysis is used by the cytosolic enzyme glycerol-3-phosphate dehydrogenase [NAD(+)] to synthesize sn-glycerol 3-phosphate. Second, the mitochondrial outer membrane enzyme glycerol-3-phosphate acyltransferase esterifies an acyl-group to the sn-1 position of sn-glycerol 3-phosphate to form 1-acyl-sn-glycerol 3-phosphate (lysophosphatidic acid or LPA). Third, the enzyme 1-acyl-sn-glycerol-3-phosphate acyltransferase converts LPA into phosphatidic acid (PA or 1,2-diacyl-sn-glycerol 3-phosphate) by esterifying an acyl-group to the sn-2 position of the glycerol backbone. PA is then transferred to the inner mitochondrial membrane to continue cardiolipin synthesis. Fourth, magnesium-dependent phosphatidate cytidylyltransferase catalyzes the conversion of PA into CDP-diacylglycerol. Fifth, CDP-diacylglycerol--glycerol-3-phosphate 3-phosphatidyltransferase synthesizes phosphatidylglycerophosphate (PGP). Sixth, phosphatidylglycerophosphatase and protein-tyrosine phosphatase dephosphorylates PGP to form phosphatidylglycerol (PG). Last, cardiolipin synthase catalyzes the synthesis of cardiolipin by transferring a phosphatidyl group from a second CDP-diacylglycerol to PG. It requires a divalent metal cation cofactor.

References
PMID 16678169, PMID 21173190, PMID 22409430, PMID 16460752, PMID 24549054, PMID 7772607, PMID 14702039, PMID 17974005